Methane metabolism in Blautia hansenii (metagenomic species pangenome msp_0171)
Subsystem of Gut microbiome atlas model msp_0171, a genome-scale metabolic model of Blautia hansenii (metagenomic species pangenome msp_0171). It holds 7 reactions.
The model file names no subsystems; reactions are grouped by the subsystem or pathway that their identifiers have in BiGG, VMH, KEGG or MetaCyc, so a group may be only a fragment of its pathway.

1. Hydrogen:(acceptor) oxidoreductase (rxn06299), EC 1.12.98.1
   Coenzyme F420 + H2 -> Reduced coenzyme F420  (cytosol)

2. carbon-monoxide,water:ferredoxin oxidoreductase (rxn07189), EC 1.2.7.4
   H2O + CO + Oxidizedferredoxin <-> CO2 + 3 H+ + Reducedferredoxin  (cytosol)

3. rxn07849, EC 1.2.99.5
   H2O + Formylmethanofuran <-> Formate + Methanofuran  (cytosol)

4. Formate:NADP+ oxidoreductase (rxn00103), EC 1.2.1.43
   NADP + Formate -> NADPH + CO2  (cytosol)

5. ATP:D-fructose-6-phosphate 1-phosphotransferase (rxn00545), EC 2.7.1.11
   ATP + D-fructose-6-phosphate -> ADP + D-fructose-1,6-bisphosphate  (cytosol)

6. D-Fructose-1,6-bisphosphate 1-phosphohydrolase (rxn00549), EC 3.1.3.11
   H2O + D-fructose-1,6-bisphosphate -> Phosphate + H+ + D-fructose-6-phosphate  (cytosol)

7. D-Fructose-1,6-bisphosphate D-glyceraldehyde-3-phosphate-lyase (rxn00786), EC 4.1.2.13
   D-fructose-1,6-bisphosphate <-> Glycerone-phosphate + Glyceraldehyde3-phosphate  (cytosol)